One subsystem of Prevotella_12 (cgj-tang/MAMBO_MCMC_run), a genome-scale metabolic model of an organism or community that the file does not name: 6 reactions and 6 genes.
The model file names no subsystems; reactions are grouped by the subsystem or pathway that their identifiers have in BiGG, VMH, KEGG or MetaCyc, so a group may be only a fragment of its pathway.

1. 1-Deoxy-D-xylulose-5-phosphate pyruvate-lyase (carboxylating), EC 2.2.1.7
   Pyruvate + H+ + Glyceraldehyde3-phosphate → CO2 + 1-deoxy-D-xylulose5-phosphate  (cytosol_0)
   Genes: kb|g.2466.peg.1671

2. ATP:4-amino-5-hydroxymethyl-2-methylpyrimidine 5-phosphotransferase, EC 2.7.1.49
   ATP + Toxopyrimidine ⇌ ADP + 4-Amino-5-phosphomethyl-2-methylpyrimidine  (cytosol_0)
   Genes: (kb|g.2466.peg.1463) or (kb|g.2466.peg.1827)

3. ATP:4-amino-2-methyl-5-phosphomethylpyrimidine phosphotransferase, EC 2.7.4.7
   ATP + 4-Amino-5-phosphomethyl-2-methylpyrimidine ⇌ ADP + 4-Amino-2-methyl-5-diphosphomethylpyrimidine  (cytosol_0)
   Genes: (kb|g.2466.peg.1463) or (kb|g.2466.peg.1827)

4. 2-Methyl-4-amino-5-hydroxymethylpyrimidine-diphosphate:4-methyl-5-, EC 2.5.1.3
   H+ + 4-Methyl-5--2-phosphoethyl-thiazole + 4-Amino-2-methyl-5-diphosphomethylpyrimidine ⇌ PPi + Thiamine phosphate  (cytosol_0)
   Genes: kb|g.2466.peg.1930

5. ATP:thiamin-phosphate phosphotransferase, EC 2.7.4.16
   ATP + Thiamine phosphate ⇌ ADP + TPP  (cytosol_0)
   Genes: kb|g.2466.peg.1602

6. ATP:thiamin pyrophosphotransferase, EC 2.7.6.2
   ATP + Thiamin ⇌ AMP + TPP  (cytosol_0)
   Genes: kb|g.2466.peg.1155

Genes: kb|g.2466.peg.1671, kb|g.2466.peg.1463, kb|g.2466.peg.1827, kb|g.2466.peg.1930, kb|g.2466.peg.1155, kb|g.2466.peg.1602

Subsystem: Thiamine metabolism